One subsystem of Clostridium_acetobutylicum_ATCC_824_SEED_model (yw595/SEED), a genome-scale metabolic model of Clostridium acetobutylicum ATCC 824: 25 reactions and 15 genes.

- H2O + dGMP -> Phosphate + H+ + Deoxyguanosine in the cytosol. 2'-Deoxyguanosine 5'-monophosphate phosphohydrolase (EC 3.1.3.5), encoded by (peg.2113) or (peg.522).
- ATP + dAMP <-> ADP + dADP in the cytosol. ATP:AMP phosphotransferase (EC 2.7.4.3), encoded by peg.3240.
- H2O + dAMP -> Phosphate + H+ + Deoxyadenosine in the cytosol. 2'-Deoxyadenosine 5'-monophosphate phosphohydrolase (EC 3.1.3.5), encoded by (peg.2113) or (peg.522).
- H2O + H+ + Deoxyadenosine -> NH3 + Deoxyinosine in the cytosol. Deoxyadenosine aminohydrolase (EC 3.5.4.4), encoded by peg.3135.
- Phosphate + H+ + Deoxyinosine <-> HYXN + deoxyribose-1-phosphate in the cytosol. Deoxyinosine:orthophosphate ribosyltransferase (EC 2.4.2.4), encoded by peg.2212.
- Phosphate + H+ + Inosine <-> HYXN + Ribose 1-phosphate in the cytosol. inosine:orthophosphate ribosyltransferase (EC 2.4.2.15), encoded by peg.2212.
- PRPP + HYXN -> PPi + IMP in the cytosol. IMP:pyrophosphate phosphoribosyltransferase (EC 2.4.2.8), encoded by peg.3328.
- GTP + L-Aspartate + IMP -> Phosphate + GDP + 2 H+ + Adenylosuccinate in the cytosol. IMP:L-aspartate ligase (GDP-forming) (EC 6.3.4.4), encoded by peg.3705.
- Adenylosuccinate <-> AMP + Fumarate in the cytosol. N6-(1,2-Dicarboxyethyl)AMP AMP-lyase (EC 4.3.2.2), encoded by peg.1975.
- H2O + NAD + IMP <-> NADH + H+ + XMP in the cytosol. IMP:NAD+ oxidoreductase (EC 1.1.1.205), encoded by (peg.2836) or (peg.3784).
- H2O + ATP + L-Glutamine + XMP -> PPi + AMP + L-Glutamate + H+ + GMP in the cytosol. Xanthosine-5'-phosphate:L-glutamine amido-ligase (AMP-forming) (EC 6.3.5.2), encoded by peg.2835.
- H2O + GMP -> Phosphate + H+ + Guanosine in the cytosol. Guanosine 5'-monophosphate phosphohydrolase (EC 3.1.3.5), encoded by (peg.2113) or (peg.522).
- Phosphate + H+ + Guanosine <-> Guanine + Ribose 1-phosphate in the cytosol. guanosine:orthophosphate ribosyltransferase (EC 2.4.2.15), encoded by peg.2212.
- H2O + H+ + Guanine -> NH3 + XAN in the cytosol. Guanine aminohydrolase (EC 3.5.4.3), encoded by peg.452.
- Phosphate + H+ + Xanthosine <-> XAN + Ribose 1-phosphate in the cytosol. Xanthosine:orthophosphate ribosyltransferase (EC 2.4.2.-, 2.4.2.1), encoded by peg.2212.
- PRPP + XAN -> PPi + XMP in the cytosol. XMP:pyrophosphate phosphoribosyltransferase (EC 2.4.2.8), encoded by (peg.1038) or (peg.3328).
- H2O + XMP -> Phosphate + H+ + Xanthosine in the cytosol. Xanthosine 5'-phosphate phosphohydrolase (EC 3.1.3.5), encoded by (peg.2113) or (peg.522).
- Phosphate + H+ + Adenosine <-> Adenine + Ribose 1-phosphate in the cytosol. Adenosine:orthophosphate ribosyltransferase (EC 2.4.2.1), encoded by peg.2212.
- PRPP + Adenine -> PPi + AMP in the cytosol. AMP:pyrophosphate phosphoribosyltransferase (EC 2.4.2.8), encoded by peg.2421.
- PRPP + Guanine -> PPi + GMP in the cytosol. GMP:pyrophosphate phosphoribosyltransferase (EC 2.4.2.7), encoded by peg.3328.
- NADPH + 2 H+ + GMP -> NADP + NH3 + IMP in the cytosol. NADH:guanosine-5'-phosphate oxidoreductase(deaminating) (EC 1.7.1.7), encoded by peg.3588.
- H2O + IMP -> Phosphate + H+ + Inosine in the cytosol. Inosine 5'-monophosphate phosphohydrolase (EC 3.1.3.5), encoded by (peg.2113) or (peg.522).
- H2O + AMP -> Phosphate + H+ + Adenosine in the cytosol. Adenosine 5'-monophosphate phosphohydrolase (EC 3.1.3.5), encoded by (peg.2113) or (peg.522).
- H2O + H+ + Adenosine -> NH3 + Inosine in the cytosol. Adenosine aminohydrolase (EC 3.5.4.4), encoded by peg.3135.
- ATP + AMP <-> 2 ADP in the cytosol. ATP:AMP phosphotransferase (EC 2.7.4.3), encoded by peg.3240.

Genes: peg.3705, peg.2212, peg.2835, peg.2113, peg.522, peg.1975, peg.452, peg.3240, peg.3135, peg.2836, peg.3784, peg.3588, peg.3328, peg.1038, peg.2421

Subsystem: Purine conversions